Glycerophospholipid metabolism in Pseudomonas citronellolis
Subsystem of Pseudomonas_citronellolis_P3B5_SEED_model (roschlec/phdproject), a genome-scale metabolic model of Pseudomonas citronellolis. It holds 9 reactions and 13 genes.
The model file names no subsystems; reactions are grouped by the subsystem or pathway that their identifiers have in BiGG, VMH, KEGG or MetaCyc, so a group may be only a fragment of its pathway.

reaction | equation | compartment | EC | gene rule | PMID
rxn02026_c0: Serine-phosphoethanolamine ethanolaminephosphohydrolase | H2O + Serine phosphoethanolamine <-> L-Serine + H+ + Phosphoethanolamine | cytosol_0 | 3.1.4.13 | fig|53408.12.peg.5702 | -
rxn01479_c0: CTP:ethanolamine-phosphate cytidylyltransferase | CTP + Phosphoethanolamine <-> PPi + CDPethanolamine | cytosol_0 | 2.7.7.14 | fig|53408.12.peg.885 | -
rxn00758_c0: sn-Glycero-3-phosphocholine glycerophosphohydrolase | H2O + Glycerophosphocholine -> H+ + Glycerol-3-phosphate + Choline | cytosol_0 | 3.1.4.2, 3.1.4.46 | fig|53408.12.peg.1952 | -
rxn00612_c0: sn-Glycerol-3-phosphate:NADP+ 2-oxidoreductase | NADP + Glycerol-3-phosphate <-> NADPH + H+ + Glycerone-phosphate | cytosol_0 | 1.1.1.94 | fig|53408.12.peg.4049 or fig|53408.12.peg.4049 | -
rxn00611_c0: sn-Glycerol-3-phosphate:NAD+ 2-oxidoreductase | NAD + Glycerol-3-phosphate <-> NADH + H+ + Glycerone-phosphate | cytosol_0 | 1.1.1.8, 1.1.1.94 | fig|53408.12.peg.4049 or fig|53408.12.peg.4049 | -
rxn00616_c0: sn-Glycerol-3-phosphate:(acceptor) 2-oxidoreductase | FAD + H+ + Glycerol-3-phosphate <-> Glycerone-phosphate + FADH2 | cytosol_0 | 1.1.5.3, 1.1.99.5 | (fig|53408.12.peg.1911 or fig|53408.12.peg.2284) or fig|53408.12.peg.2687 | -
rxn06098_c0: Phosphatidylcholine:sterol O-acyltransferase | Sterol + Lecithin <-> 2-Lysolecithin + Steryl ester | cytosol_0 | 2.3.1.43 | fig|53408.12.peg.647 | -
rxn01073_c0: sn-Glycero-3-phosphoethanolamine glycerophosphohydrolase | H2O + Glycerophosphoethanolamine -> H+ + Glycerol-3-phosphate + Aminoethanol | cytosol_0 | 3.1.4.2, 3.1.4.46 | fig|53408.12.peg.1952 | -
rxn00539_c0: ethanolamine ammonia lyase acetaldehyde forming | Aminoethanol -> NH3 + Acetaldehyde | cytosol_0 | 4.3.1.7 | (fig|53408.12.peg.5173 or fig|53408.12.peg.5316) or (fig|53408.12.peg.5315 or fig|53408.12.peg.5174) or fig|53408.12.peg.3825 | -

Genes: fig|53408.12.peg.5173, fig|53408.12.peg.5316, fig|53408.12.peg.5315, fig|53408.12.peg.5174, fig|53408.12.peg.3825, fig|53408.12.peg.4049, fig|53408.12.peg.5702, fig|53408.12.peg.1952, fig|53408.12.peg.647, fig|53408.12.peg.885, fig|53408.12.peg.1911, fig|53408.12.peg.2284, fig|53408.12.peg.2687